One subsystem of KBase model GCF_000025725.1, a genome-scale metabolic model of Denitrovibrio acetiphilus DSM 12809: 3 reactions and 3 genes.
The model file names no subsystems; reactions are grouped by the subsystem or pathway that their identifiers have in BiGG, VMH, KEGG or MetaCyc, so a group may be only a fragment of its pathway.

reaction | equation | compartment | EC | gene rule | PMID
ATP:D-fructose-6-phosphate 1-phosphotransferase | ATP + D-fructose-6-phosphate <=> ADP + H+ + D-fructose-1,6-bisphosphate | cytosol | 2.7.1.11 | DACET_RS05795 | -
D-Fructose-1,6-bisphosphate 1-phosphohydrolase | H2O + D-fructose-1,6-bisphosphate => Phosphate + D-fructose-6-phosphate | cytosol | 3.1.3.11 | DACET_RS07635 | -
D-fructose-1,6-bisphosphate D-glyceraldehyde-3-phosphate-lyase (glycerone-phosphate-forming) | D-fructose-1,6-bisphosphate <=> Glycerone-phosphate + Glyceraldehyde3-phosphate | cytosol | 4.1.2.13 | DACET_RS12750 | -

Subsystem: Methane metabolism